A KEGG organism pathway
Organism: Staphylococcus aureus subsp. aureus Mu50 (MRSA/VISA) (Prokaryotes > Bacteria > Bacilli > Staphylococcus)
Projected from a reference pathway through KEGG orthologs, so not all of it need apply to this organism.

## Interactions and regulation (reference wiring, genes placed by orthology)
- beta-Lactam antibiotics inhibits pbpA, pbp2, pbp3 and SAV0643 [abcA].
- beta-Lactam antibiotics indirectly activates oppB group (oppB, oppD, oppF, SAV0990 [oppA], SAV0987 [oppC]).
- beta-Lactam antibiotics activates mecR1.
- mecR1 inhibits mecI.
- mecI represses expression of mecA.

## Genes
- SAV0990: similar to peptide binding protein OppA [K15580]
- oppB (SAV0986): oligopeptide transport system permease protein [K15581]
- SAV0987: oligopeptide transport system permease protein OppC [K15582]
- oppD (SAV0988): oligopeptide transport system ATP-binding protein OppD homologue [K15583]
- oppF (SAV0989): oligopeptide transport system ATP-binding protein OppF homologue [K10823]
- mecR1 (SAV0042): methicillin resistance protein [K02547]
- mecI (SAV0043): methicillin resistance regulatory protein [K02546]
- mecA (SAV0041): penicillin binding protein 2 prime [K02545; EC 3.4.16.4]
- SAV0643: ATP-binding cassette transporter A [K18104; EC 7.6.2.2]
- pbpA (SAV1181): penicillin-binding protein 1 [K12552; EC 3.4.-.-]
- pbp3 (SAV1552): penicillin-binding protein 3 [K12553; EC 3.4.-.-]
- pbp2 (SAV1450): PBP2 [K05366; EC 2.4.99.28, 3.4.16.4]

This pathway is beta-Lactam resistance - Staphylococcus aureus subsp. aureus Mu50 (MRSA/VISA).
KEGG pathway sav01501
Class: Human Diseases > Drug resistance: antimicrobial

The beta-lactam antibiotics are the most widely used group of antibiotics, which exert their effect by interfering with the structural crosslinking of peptidoglycans in bacterial cell walls. Over the past decades, a rapid increase in the number of beta-lactam-resistant clinical isolates is observed. Bacterial resistance to beta-lactam antibiotics can be achieved by any of the following strategies: producing inactivating enzymes called beta-lactamases, altering the beta-lactam targets of penicillin-binding proteins (PBPs), reducing transport of beta-lactams into the periplasmic space via changes in porins, and using the mechanisms for exclusion of beta-lactams by way of efflux pumps. Resistance may result from intrinsic properties of organisms, through gene mutations, and through plasmid- and transposon-specified genes.

## Modules complete in this genome
- Methicillin resistance (M00625)
